Transport in an organism or community that the file does not name (part 1 of 2)
Subsystem of unknown_taxon_SEED_model (freiburgermsu/CommScores), a genome-scale metabolic model of an organism or community that the file does not name. It holds 188 reactions and 626 genes.
The model file names no subsystems; reactions are grouped by the subsystem or pathway that their identifiers have in BiGG, VMH, KEGG or MetaCyc, so a group may be only a fragment of its pathway.

1. Transport of dicarboxylates extracellular (rxn05561_c0), EC 2.A.56.-.-
   H+ [extracellular] + Fumarate [extracellular] ⇌ H+ [cytosol] + Fumarate [cytosol]
   Genes: (PR1_S14_assembly.RAST.CDS.3078 or PR1_S14_assembly.RAST.CDS.3078_mRNA or PR1_S14_assembly.RAST.CDS.5088 or PR1_S14_assembly.RAST.CDS.5088_mRNA) or (PR1_S14_assembly.RAST.CDS.2264 or PR1_S14_assembly.RAST.CDS.2264_mRNA or PR1_S14_assembly.RAST.CDS.3110 or PR1_S14_assembly.RAST.CDS.3110_mRNA) or (PR1_S14_assembly.RAST.CDS.3478 or PR1_S14_assembly.RAST.CDS.3478_mRNA or PR1_S14_assembly.RAST.CDS.4236 or PR1_S14_assembly.RAST.CDS.4236_mRNA)

2. nitrite transport in via proton symport reversible (rxn05625_c0)
   H+ [extracellular] + Nitrite [extracellular] ⇌ H+ [cytosol] + Nitrite [cytosol]
   Genes: PR1_S14_assembly.RAST.CDS.5513 or (PR1_S14_assembly.RAST.CDS.5512 or PR1_S14_assembly.RAST.CDS.5512_mRNA) or (PR1_S14_assembly.RAST.CDS.3362 or PR1_S14_assembly.RAST.CDS.3362_mRNA)

3. Urea transport via facilitate diffusion (rxn05667_c0)
   Urea [extracellular] ⇌ Urea [cytosol]
   Genes: PR1_S14_assembly.RAST.CDS.5611 or PR1_S14_assembly.RAST.CDS.5611_mRNA

4. Transport of succinate extracellular (rxn05654_c0), EC 2.A.56.-.-
   Succinate [extracellular] + H+ [extracellular] ⇌ Succinate [cytosol] + H+ [cytosol]
   Genes: (PR1_S14_assembly.RAST.CDS.3078 or PR1_S14_assembly.RAST.CDS.3078_mRNA or PR1_S14_assembly.RAST.CDS.5088 or PR1_S14_assembly.RAST.CDS.5088_mRNA) or (PR1_S14_assembly.RAST.CDS.2264 or PR1_S14_assembly.RAST.CDS.2264_mRNA or PR1_S14_assembly.RAST.CDS.3110 or PR1_S14_assembly.RAST.CDS.3110_mRNA) or (PR1_S14_assembly.RAST.CDS.3478 or PR1_S14_assembly.RAST.CDS.3478_mRNA or PR1_S14_assembly.RAST.CDS.4236 or PR1_S14_assembly.RAST.CDS.4236_mRNA)

5. 4-Hydroxybenzoate transport via proton symport (rxn12549_c0)
   H+ [extracellular] + 4-Hydroxybenzoate [extracellular] ⇌ H+ [cytosol] + 4-Hydroxybenzoate [cytosol]
   Genes: PR1_S14_assembly.RAST.CDS.1429 or PR1_S14_assembly.RAST.CDS.1429_mRNA or PR1_S14_assembly.RAST.CDS.1974 or PR1_S14_assembly.RAST.CDS.1974_mRNA

6. L-methionine R-oxide transport via ABC system (rxn05614_c0)
   H2O [cytosol] + ATP [cytosol] + L-methionine R-oxide [extracellular] → ADP [cytosol] + Phosphate [cytosol] + H+ [cytosol] + L-methionine R-oxide [cytosol]
   Genes: (PR1_S14_assembly.RAST.CDS.1067 or PR1_S14_assembly.RAST.CDS.1067_mRNA or PR1_S14_assembly.RAST.CDS.466 or PR1_S14_assembly.RAST.CDS.466_mRNA or PR1_S14_assembly.RAST.CDS.479 or PR1_S14_assembly.RAST.CDS.479_mRNA) and (PR1_S14_assembly.RAST.CDS.1068 or PR1_S14_assembly.RAST.CDS.1068_mRNA or PR1_S14_assembly.RAST.CDS.468 or PR1_S14_assembly.RAST.CDS.468_mRNA)

7. Lead (Pb+2) ABC transporter (rxn10344_c0)
   H2O [cytosol] + ATP [cytosol] + Pb [cytosol] → ADP [cytosol] + Phosphate [cytosol] + H+ [cytosol] + Pb [extracellular]
   Genes: PR1_S14_assembly.RAST.CDS.19 or PR1_S14_assembly.RAST.CDS.656

8. D xylose transport via ABC system (rxn05167_c0)
   H2O [cytosol] + ATP [cytosol] + Xylose [extracellular] → ADP [cytosol] + Phosphate [cytosol] + H+ [cytosol] + Xylose [cytosol]
   Genes: (PR1_S14_assembly.RAST.CDS.3007 or PR1_S14_assembly.RAST.CDS.3007_mRNA) and (PR1_S14_assembly.RAST.CDS.3008 or PR1_S14_assembly.RAST.CDS.3008_mRNA) and (PR1_S14_assembly.RAST.CDS.3006 or PR1_S14_assembly.RAST.CDS.3006_mRNA)

9. glycine transport in/out via proton symport (rxn05582_c0), EC 2.A.3.1.-
   Glycine [extracellular] + H+ [extracellular] ⇌ Glycine [cytosol] + H+ [cytosol]
   Genes: PR1_S14_assembly.RAST.CDS.2957 or PR1_S14_assembly.RAST.CDS.2957_mRNA

10. phosphate ABC transporter permease protein (rxn11268_c0)
   PPi [cytosol] + H+ [cytosol] → PPi [extracellular] + H+ [extracellular]
   Genes: PR1_S14_assembly.RAST.CDS.1426 or PR1_S14_assembly.RAST.CDS.1426_mRNA or PR1_S14_assembly.RAST.CDS.4440 or PR1_S14_assembly.RAST.CDS.4440_mRNA

11. salicin transport via PEP:Pyr PTS (rxn05647_c0)
   Phosphoenolpyruvate [cytosol] + Salicin [extracellular] ⇌ Pyruvate [cytosol] + Salicin-6P [cytosol]
   Genes: PR1_S14_assembly.RAST.CDS.1757 or PR1_S14_assembly.RAST.CDS.2055 or PR1_S14_assembly.RAST.CDS.2062

12. D-glucosamine transport via PEP:Pyr PTS (rxn05569_c0)
   Phosphoenolpyruvate [cytosol] + GLUM [extracellular] ⇌ Pyruvate [cytosol] + D-Glucosamine phosphate [cytosol]
   Genes: PR1_S14_assembly.RAST.CDS.1757 or PR1_S14_assembly.RAST.CDS.2055 or PR1_S14_assembly.RAST.CDS.2062

13. D-fructose transport via PEP:Pyr PTS (rxn05560_c0)
   Phosphoenolpyruvate [cytosol] + D-Fructose [extracellular] ⇌ Pyruvate [cytosol] + D-fructose-1-phosphate [cytosol]
   Genes: PR1_S14_assembly.RAST.CDS.1759 and (PR1_S14_assembly.RAST.CDS.1757 or PR1_S14_assembly.RAST.CDS.2055 or PR1_S14_assembly.RAST.CDS.2062) and PR1_S14_assembly.RAST.CDS.1759 and PR1_S14_assembly.RAST.CDS.1757

14. mannitol transport via PEP:Pyr PTS (rxn05617_c0)
   Phosphoenolpyruvate [cytosol] + D-Mannitol [extracellular] ⇌ Pyruvate [cytosol] + D-mannitol-1-phosphate [cytosol]
   Genes: PR1_S14_assembly.RAST.CDS.1757 or PR1_S14_assembly.RAST.CDS.2055 or PR1_S14_assembly.RAST.CDS.2062

15. maltose transport via PEP:Pyr PTS (rxn05607_c0)
   Phosphoenolpyruvate [cytosol] + Maltose [extracellular] ⇌ Pyruvate [cytosol] + maltose-6-phosphate [cytosol]
   Genes: (PR1_S14_assembly.RAST.CDS.2054 or PR1_S14_assembly.RAST.CDS.2054_mRNA) and (PR1_S14_assembly.RAST.CDS.1757 or PR1_S14_assembly.RAST.CDS.2055 or PR1_S14_assembly.RAST.CDS.2062)

16. sucrose transport via PEP:Pyr PTS (rxn05655_c0)
   Phosphoenolpyruvate [cytosol] + Sucrose [extracellular] ⇌ Pyruvate [cytosol] + 6-Phosphosucrose [cytosol]
   Genes: PR1_S14_assembly.RAST.CDS.1757 or PR1_S14_assembly.RAST.CDS.2055 or PR1_S14_assembly.RAST.CDS.2062

17. Galactitol transport via PEP:Pyr PTS (rxn05567_c0)
   Phosphoenolpyruvate [cytosol] + Dulcose [extracellular] ⇌ Pyruvate [cytosol] + Galactitol 1-phosphate [cytosol]
   Genes: PR1_S14_assembly.RAST.CDS.1757 or PR1_S14_assembly.RAST.CDS.2055 or PR1_S14_assembly.RAST.CDS.2062

18. N-Acetyl-D-glucosamine transport via PEP:Pyr PTS (rxn05485_c0)
   Phosphoenolpyruvate [cytosol] + N-Acetyl-D-glucosamine [extracellular] ⇌ Pyruvate [cytosol] + N-Acetyl-D-glucosamine 6-phosphate [cytosol]
   Genes: PR1_S14_assembly.RAST.CDS.1757 or PR1_S14_assembly.RAST.CDS.2055 or PR1_S14_assembly.RAST.CDS.2062

19. arbutin transport via PEP:Pyr PTS (rxn05501_c0)
   Phosphoenolpyruvate [cytosol] + Ursin [extracellular] ⇌ Pyruvate [cytosol] + Arbutin-6P [cytosol]
   Genes: PR1_S14_assembly.RAST.CDS.1757 or PR1_S14_assembly.RAST.CDS.2055 or PR1_S14_assembly.RAST.CDS.2062

20. D-mannose transport via PEP:Pyr PTS (rxn05610_c0)
   Phosphoenolpyruvate [cytosol] + D-Mannose [extracellular] ⇌ Pyruvate [cytosol] + D-mannose-6-phosphate [cytosol]
   Genes: PR1_S14_assembly.RAST.CDS.1757 or PR1_S14_assembly.RAST.CDS.2055 or PR1_S14_assembly.RAST.CDS.2062

21. trehalose transport via PEP:Pyr PTS (rxn02005_c0)
   Phosphoenolpyruvate [cytosol] + TRHL [extracellular] ⇌ Pyruvate [cytosol] + Trehalose 6-phosphate [cytosol]
   Genes: PR1_S14_assembly.RAST.CDS.2052 and PR1_S14_assembly.RAST.CDS.2052 and (PR1_S14_assembly.RAST.CDS.1757 or PR1_S14_assembly.RAST.CDS.2055 or PR1_S14_assembly.RAST.CDS.2062)

22. pyruvate reversible transport via proton symport (rxn05469_c0)
   Pyruvate [extracellular] + H+ [extracellular] ⇌ Pyruvate [cytosol] + H+ [cytosol]
   Genes: unknown gene

23. Cadmium translocating P type ATPase (rxn05516_c0), EC 3.6.3.3, 3.6.3.46, 3.A.3.-.-
   H2O [cytosol] + ATP [cytosol] + Cd2+ [cytosol] → ADP [cytosol] + Phosphate [cytosol] + H+ [cytosol] + Cd2+ [extracellular]
   Genes: PR1_S14_assembly.RAST.CDS.19 or PR1_S14_assembly.RAST.CDS.656

24. cadminum transport out via antiport (rxn05517_c0)
   H+ [extracellular] + K+ [extracellular] + Cd2+ [cytosol] ⇌ H+ [cytosol] + K+ [cytosol] + Cd2+ [extracellular]
   Genes: PR1_S14_assembly.RAST.CDS.4489 or PR1_S14_assembly.RAST.CDS.4489_mRNA

25. INSt2r (rxn05316_c0)
   H+ [extracellular] + Inosine [extracellular] ⇌ H+ [cytosol] + Inosine [cytosol]
   Genes: PR1_S14_assembly.RAST.CDS.4564 or PR1_S14_assembly.RAST.CDS.4564_mRNA

26. H2Ot5 (rxn05319_c0)
   H2O [extracellular] ⇌ H2O [cytosol]
   Genes: PR1_S14_assembly.RAST.CDS.3289 or PR1_S14_assembly.RAST.CDS.3289_mRNA

27. Urea-ABC transport (rxn05157_c0)
   H2O [cytosol] + ATP [cytosol] + Urea [extracellular] → ADP [cytosol] + Phosphate [cytosol] + H+ [cytosol] + Urea [cytosol]
   Genes: (PR1_S14_assembly.RAST.CDS.2301 or PR1_S14_assembly.RAST.CDS.2301_mRNA or PR1_S14_assembly.RAST.CDS.92 or PR1_S14_assembly.RAST.CDS.92_mRNA) and (PR1_S14_assembly.RAST.CDS.2297 or PR1_S14_assembly.RAST.CDS.2297_mRNA or PR1_S14_assembly.RAST.CDS.88 or PR1_S14_assembly.RAST.CDS.88_mRNA) and (PR1_S14_assembly.RAST.CDS.2298 or PR1_S14_assembly.RAST.CDS.2298_mRNA or PR1_S14_assembly.RAST.CDS.89 or PR1_S14_assembly.RAST.CDS.89_mRNA) and (PR1_S14_assembly.RAST.CDS.2300 or PR1_S14_assembly.RAST.CDS.2300_mRNA or PR1_S14_assembly.RAST.CDS.91 or PR1_S14_assembly.RAST.CDS.91_mRNA) and (PR1_S14_assembly.RAST.CDS.2299 or PR1_S14_assembly.RAST.CDS.2299_mRNA or PR1_S14_assembly.RAST.CDS.90 or PR1_S14_assembly.RAST.CDS.90_mRNA)

28. Transport of cytidine extracellular (rxn05198_c0)
   H+ [extracellular] + Cytidine [extracellular] ⇌ H+ [cytosol] + Cytidine [cytosol]
   Genes: PR1_S14_assembly.RAST.CDS.4564 or PR1_S14_assembly.RAST.CDS.4564_mRNA

29. calcium transport in/out via proton antiporter (rxn05514_c0), EC 2.A.19.-.-
   Ca2+ [cytosol] + H+ [extracellular] ⇌ Ca2+ [extracellular] + H+ [cytosol]
   Genes: PR1_S14_assembly.RAST.CDS.9 or PR1_S14_assembly.RAST.CDS.9_mRNA

30. glycerol-3-phosphate transport in via proton symport (rxn05578_c0)
   H+ [extracellular] + Glycerol-3-phosphate [extracellular] ⇌ H+ [cytosol] + Glycerol-3-phosphate [cytosol]
   Genes: PR1_S14_assembly.RAST.CDS.3897 or PR1_S14_assembly.RAST.CDS.3897_mRNA or PR1_S14_assembly.RAST.CDS.729 or PR1_S14_assembly.RAST.CDS.729_mRNA

31. nonpolar amino acid transporting ATPase (rxn05161_c0), EC 3.6.3.22
   H2O [cytosol] + ATP [cytosol] + L-Leucine [extracellular] → ADP [cytosol] + Phosphate [cytosol] + H+ [cytosol] + L-Leucine [cytosol]
   Genes: (PR1_S14_assembly.RAST.CDS.1410 or PR1_S14_assembly.RAST.CDS.1410_mRNA) and (PR1_S14_assembly.RAST.CDS.3844 or PR1_S14_assembly.RAST.CDS.3844_mRNA) and (PR1_S14_assembly.RAST.CDS.1412 or PR1_S14_assembly.RAST.CDS.1412_mRNA) and (PR1_S14_assembly.RAST.CDS.1409 or PR1_S14_assembly.RAST.CDS.1409_mRNA) and (PR1_S14_assembly.RAST.CDS.3030 or PR1_S14_assembly.RAST.CDS.3030_mRNA or PR1_S14_assembly.RAST.CDS.3848 or PR1_S14_assembly.RAST.CDS.3848_mRNA) and (PR1_S14_assembly.RAST.CDS.1411 or PR1_S14_assembly.RAST.CDS.1411_mRNA) and (PR1_S14_assembly.RAST.CDS.1413 or PR1_S14_assembly.RAST.CDS.1413_mRNA)

32. Transport of thymidine extracellular (rxn05200_c0)
   H+ [extracellular] + Thymidine [extracellular] ⇌ H+ [cytosol] + Thymidine [cytosol]
   Genes: PR1_S14_assembly.RAST.CDS.4564 or PR1_S14_assembly.RAST.CDS.4564_mRNA

33. oligopeptide transporting ATPase (rxn05539_c0), EC 3.6.3.23, 3.A.1.5.-
   H2O [cytosol] + ATP [cytosol] + Cys-Gly [extracellular] → ADP [cytosol] + Phosphate [cytosol] + H+ [cytosol] + Cys-Gly [cytosol]
   Genes: PR1_S14_assembly.RAST.CDS.1773 and PR1_S14_assembly.RAST.CDS.1772 and PR1_S14_assembly.RAST.CDS.1775 and PR1_S14_assembly.RAST.CDS.1774 and (PR1_S14_assembly.RAST.CDS.1776 or PR1_S14_assembly.RAST.CDS.1778 or PR1_S14_assembly.RAST.CDS.1779 or PR1_S14_assembly.RAST.CDS.1780)

34. transport of (r)-3-hydroxybutanoate [extraorganism-cytosol](passive) (rxn12405_c0)
   (R)-3-Hydroxybutanoate [extracellular] ⇌ (R)-3-Hydroxybutanoate [cytosol]
   Genes: PR1_S14_assembly.RAST.CDS.3167 or PR1_S14_assembly.RAST.CDS.3167_mRNA

35. Ammonia transport via diffusion (rxn05466_c0)
   NH3 [extracellular] ⇌ NH3 [cytosol]
   Genes: PR1_S14_assembly.RAST.CDS.5645 or PR1_S14_assembly.RAST.CDS.5645_mRNA or PR1_S14_assembly.RAST.CDS.6004 or PR1_S14_assembly.RAST.CDS.6004_mRNA or PR1_S14_assembly.RAST.CDS.788 or PR1_S14_assembly.RAST.CDS.788_mRNA

36. nickel transport via ABC system (rxn05174_c0), EC 3.6.3.24, 7.2.2.i
   H2O [cytosol] + ATP [cytosol] + Ni2+ [extracellular] → ADP [cytosol] + Phosphate [cytosol] + H+ [cytosol] + Ni2+ [cytosol]
   Genes: (PR1_S14_assembly.RAST.CDS.2170 or PR1_S14_assembly.RAST.CDS.2170_mRNA or PR1_S14_assembly.RAST.CDS.2171 or PR1_S14_assembly.RAST.CDS.2171_mRNA or PR1_S14_assembly.RAST.CDS.2251 or PR1_S14_assembly.RAST.CDS.2251_mRNA or PR1_S14_assembly.RAST.CDS.2252 or PR1_S14_assembly.RAST.CDS.2252_mRNA or PR1_S14_assembly.RAST.CDS.3165 or PR1_S14_assembly.RAST.CDS.4112 or PR1_S14_assembly.RAST.CDS.4692 or PR1_S14_assembly.RAST.CDS.4692_mRNA or PR1_S14_assembly.RAST.CDS.5738 or PR1_S14_assembly.RAST.CDS.6045) and (PR1_S14_assembly.RAST.CDS.2174 or PR1_S14_assembly.RAST.CDS.2174_mRNA or PR1_S14_assembly.RAST.CDS.2249 or PR1_S14_assembly.RAST.CDS.2249_mRNA or PR1_S14_assembly.RAST.CDS.4114 or PR1_S14_assembly.RAST.CDS.4114_mRNA or PR1_S14_assembly.RAST.CDS.6043 or PR1_S14_assembly.RAST.CDS.6043_mRNA) and (PR1_S14_assembly.RAST.CDS.2172 or PR1_S14_assembly.RAST.CDS.2172_mRNA or PR1_S14_assembly.RAST.CDS.2250 or PR1_S14_assembly.RAST.CDS.2250_mRNA or PR1_S14_assembly.RAST.CDS.3164 or PR1_S14_assembly.RAST.CDS.3164_mRNA or PR1_S14_assembly.RAST.CDS.4113 or PR1_S14_assembly.RAST.CDS.4113_mRNA or PR1_S14_assembly.RAST.CDS.4690 or PR1_S14_assembly.RAST.CDS.4690_mRNA or PR1_S14_assembly.RAST.CDS.6044 or PR1_S14_assembly.RAST.CDS.6044_mRNA)

37. hexanesulfonate transport via ABC system (rxn05585_c0)
   H2O [cytosol] + ATP [cytosol] + hexanesulfonate [extracellular] → ADP [cytosol] + Phosphate [cytosol] + H+ [cytosol] + hexanesulfonate [cytosol]
   Genes: (PR1_S14_assembly.RAST.CDS.4900 or PR1_S14_assembly.RAST.CDS.4900_mRNA or PR1_S14_assembly.RAST.CDS.696 or PR1_S14_assembly.RAST.CDS.696_mRNA) and (PR1_S14_assembly.RAST.CDS.3247 or PR1_S14_assembly.RAST.CDS.3247_mRNA or PR1_S14_assembly.RAST.CDS.492 or PR1_S14_assembly.RAST.CDS.492_mRNA) and (PR1_S14_assembly.RAST.CDS.693 or PR1_S14_assembly.RAST.CDS.693_mRNA) and (PR1_S14_assembly.RAST.CDS.493 or PR1_S14_assembly.RAST.CDS.493_mRNA) and (PR1_S14_assembly.RAST.CDS.694 or PR1_S14_assembly.RAST.CDS.694_mRNA)

38. transport of malonate [extraorganism-cytosol](secondary symport) (rxn12432_c0)
   Malonate [extracellular] + Na+ [extracellular] ⇌ Malonate [cytosol] + Na+ [cytosol]
   Genes: (PR1_S14_assembly.RAST.CDS.3728 or PR1_S14_assembly.RAST.CDS.3728_mRNA) and (PR1_S14_assembly.RAST.CDS.3727 or PR1_S14_assembly.RAST.CDS.3727_mRNA)

39. potassium irreversible transport via proton symporter (rxn05595_c0), EC 2.A.37.-.-
   H+ [extracellular] + K+ [extracellular] ⇌ H+ [cytosol] + K+ [cytosol]
   Genes: (PR1_S14_assembly.RAST.CDS.1275 or PR1_S14_assembly.RAST.CDS.1275_mRNA) or (PR1_S14_assembly.RAST.CDS.4382 or PR1_S14_assembly.RAST.CDS.4382_mRNA) or (PR1_S14_assembly.RAST.CDS.1012 or PR1_S14_assembly.RAST.CDS.1012_mRNA)

40. phosphate transporting ATPase (rxn05145_c0), EC 3.6.3.27, 3.A.1.7.-, 7.3.2.1
   H2O [cytosol] + ATP [cytosol] + Phosphate [extracellular] → ADP [cytosol] + 2 Phosphate [cytosol] + H+ [cytosol]
   Genes: ((PR1_S14_assembly.RAST.CDS.2162 or PR1_S14_assembly.RAST.CDS.2162_mRNA or PR1_S14_assembly.RAST.CDS.876 or PR1_S14_assembly.RAST.CDS.876_mRNA) and (PR1_S14_assembly.RAST.CDS.2164 or PR1_S14_assembly.RAST.CDS.2164_mRNA or PR1_S14_assembly.RAST.CDS.878 or PR1_S14_assembly.RAST.CDS.878_mRNA) and (PR1_S14_assembly.RAST.CDS.2163 or PR1_S14_assembly.RAST.CDS.2163_mRNA or PR1_S14_assembly.RAST.CDS.877 or PR1_S14_assembly.RAST.CDS.877_mRNA) and (PR1_S14_assembly.RAST.CDS.2161 or PR1_S14_assembly.RAST.CDS.2161_mRNA or PR1_S14_assembly.RAST.CDS.875 or PR1_S14_assembly.RAST.CDS.875_mRNA)) or (PR1_S14_assembly.RAST.CDS.842 or PR1_S14_assembly.RAST.CDS.842_mRNA)

41. Proline specific permease (rxn05564_c0)
   H+ [extracellular] + GABA [extracellular] ⇌ H+ [cytosol] + GABA [cytosol]
   Genes: PR1_S14_assembly.RAST.CDS.2842 or PR1_S14_assembly.RAST.CDS.2842_mRNA or PR1_S14_assembly.RAST.CDS.376 or PR1_S14_assembly.RAST.CDS.376_mRNA

42. nonpolar amino acid transporting ATPase (rxn05219_c0), EC 3.6.3.22
   H2O [cytosol] + ATP [cytosol] + L-Methionine [extracellular] → ADP [cytosol] + Phosphate [cytosol] + L-Methionine [cytosol] + H+ [cytosol]
   Genes: (PR1_S14_assembly.RAST.CDS.1069 or PR1_S14_assembly.RAST.CDS.467) and (PR1_S14_assembly.RAST.CDS.1067 or PR1_S14_assembly.RAST.CDS.1067_mRNA or PR1_S14_assembly.RAST.CDS.466 or PR1_S14_assembly.RAST.CDS.466_mRNA or PR1_S14_assembly.RAST.CDS.479 or PR1_S14_assembly.RAST.CDS.479_mRNA) and (PR1_S14_assembly.RAST.CDS.1068 or PR1_S14_assembly.RAST.CDS.1068_mRNA or PR1_S14_assembly.RAST.CDS.468 or PR1_S14_assembly.RAST.CDS.468_mRNA)

43. Transport of citrate extracellular (rxn05211_c0), EC 2.A.1.6.-
   H+ [extracellular] + Citrate [extracellular] ⇌ H+ [cytosol] + Citrate [cytosol]
   Genes: PR1_S14_assembly.RAST.CDS.1101 or PR1_S14_assembly.RAST.CDS.1101_mRNA or PR1_S14_assembly.RAST.CDS.4235 or PR1_S14_assembly.RAST.CDS.4235_mRNA or PR1_S14_assembly.RAST.CDS.4579 or PR1_S14_assembly.RAST.CDS.4579_mRNA

44. Transport of deoxyadenosine extracellular (rxn05317_c0)
   H+ [extracellular] + Deoxyadenosine [extracellular] ⇌ H+ [cytosol] + Deoxyadenosine [cytosol]
   Genes: PR1_S14_assembly.RAST.CDS.4564 or PR1_S14_assembly.RAST.CDS.4564_mRNA

45. FE3t4 (rxn05292_c0)
   fe3 [extracellular] → fe3 [cytosol]
   Genes: (PR1_S14_assembly.RAST.CDS.5861 or PR1_S14_assembly.RAST.CDS.5861_mRNA) and (PR1_S14_assembly.RAST.CDS.5860 or PR1_S14_assembly.RAST.CDS.5860_mRNA or PR1_S14_assembly.RAST.CDS.5862 or PR1_S14_assembly.RAST.CDS.5862_mRNA)

46. Uridine permease (rxn05199_c0)
   H+ [extracellular] + Uridine [extracellular] ⇌ H+ [cytosol] + Uridine [cytosol]
   Genes: PR1_S14_assembly.RAST.CDS.4564 or PR1_S14_assembly.RAST.CDS.4564_mRNA

47. Hexadecanoate transport via proton symport (rxn10162_c0)
   H+ [extracellular] + Palmitate [extracellular] ⇌ H+ [cytosol] + Palmitate [cytosol]
   Genes: PR1_S14_assembly.RAST.CDS.3143 or PR1_S14_assembly.RAST.CDS.3143_mRNA or PR1_S14_assembly.RAST.CDS.4157 or PR1_S14_assembly.RAST.CDS.4157_mRNA or PR1_S14_assembly.RAST.CDS.5376 or PR1_S14_assembly.RAST.CDS.5376_mRNA

48. ATP phosphohydrolase polar amino acid importing (rxn05164_c0), EC 3.6.3.21
   H2O [cytosol] + ATP [cytosol] + L-Histidine [extracellular] → ADP [cytosol] + Phosphate [cytosol] + H+ [cytosol] + L-Histidine [cytosol]
   Genes: (PR1_S14_assembly.RAST.CDS.1375 or PR1_S14_assembly.RAST.CDS.1375_mRNA or PR1_S14_assembly.RAST.CDS.2351 or PR1_S14_assembly.RAST.CDS.2351_mRNA or PR1_S14_assembly.RAST.CDS.2695 or PR1_S14_assembly.RAST.CDS.2695_mRNA or PR1_S14_assembly.RAST.CDS.5136 or PR1_S14_assembly.RAST.CDS.5136_mRNA) and (PR1_S14_assembly.RAST.CDS.1913 or PR1_S14_assembly.RAST.CDS.1913_mRNA) and (PR1_S14_assembly.RAST.CDS.327 or PR1_S14_assembly.RAST.CDS.327_mRNA) and (PR1_S14_assembly.RAST.CDS.1377 or PR1_S14_assembly.RAST.CDS.1377_mRNA or PR1_S14_assembly.RAST.CDS.2352 or PR1_S14_assembly.RAST.CDS.2352_mRNA or PR1_S14_assembly.RAST.CDS.2694 or PR1_S14_assembly.RAST.CDS.2694_mRNA or PR1_S14_assembly.RAST.CDS.5135 or PR1_S14_assembly.RAST.CDS.5135_mRNA) and (PR1_S14_assembly.RAST.CDS.1378 or PR1_S14_assembly.RAST.CDS.1378_mRNA or PR1_S14_assembly.RAST.CDS.2353 or PR1_S14_assembly.RAST.CDS.2353_mRNA or PR1_S14_assembly.RAST.CDS.2693 or PR1_S14_assembly.RAST.CDS.2693_mRNA or PR1_S14_assembly.RAST.CDS.5134 or PR1_S14_assembly.RAST.CDS.5134_mRNA) and (PR1_S14_assembly.RAST.CDS.328 or PR1_S14_assembly.RAST.CDS.328_mRNA) and (PR1_S14_assembly.RAST.CDS.1379 or PR1_S14_assembly.RAST.CDS.1379_mRNA or PR1_S14_assembly.RAST.CDS.2354 or PR1_S14_assembly.RAST.CDS.2354_mRNA or PR1_S14_assembly.RAST.CDS.2692 or PR1_S14_assembly.RAST.CDS.2692_mRNA) and (PR1_S14_assembly.RAST.CDS.329 or PR1_S14_assembly.RAST.CDS.329_mRNA or PR1_S14_assembly.RAST.CDS.5761 or PR1_S14_assembly.RAST.CDS.5761_mRNA)

49. ethanesulfonate transport via ABC system (rxn05552_c0)
   H2O [cytosol] + ATP [cytosol] + ethanesulfonate [extracellular] → ADP [cytosol] + Phosphate [cytosol] + H+ [cytosol] + ethanesulfonate [cytosol]
   Genes: (PR1_S14_assembly.RAST.CDS.4900 or PR1_S14_assembly.RAST.CDS.4900_mRNA or PR1_S14_assembly.RAST.CDS.696 or PR1_S14_assembly.RAST.CDS.696_mRNA) and (PR1_S14_assembly.RAST.CDS.3247 or PR1_S14_assembly.RAST.CDS.3247_mRNA or PR1_S14_assembly.RAST.CDS.492 or PR1_S14_assembly.RAST.CDS.492_mRNA) and (PR1_S14_assembly.RAST.CDS.693 or PR1_S14_assembly.RAST.CDS.693_mRNA) and (PR1_S14_assembly.RAST.CDS.493 or PR1_S14_assembly.RAST.CDS.493_mRNA) and (PR1_S14_assembly.RAST.CDS.694 or PR1_S14_assembly.RAST.CDS.694_mRNA)

50. ATP phosphohydrolase taurine importing (rxn05172_c0), EC 3.6.3.36, 3.A.1.17.-
   H2O [cytosol] + ATP [cytosol] + Taurine [extracellular] → ADP [cytosol] + Phosphate [cytosol] + H+ [cytosol] + Taurine [cytosol]
   Genes: (PR1_S14_assembly.RAST.CDS.452 or PR1_S14_assembly.RAST.CDS.575) and (PR1_S14_assembly.RAST.CDS.450 or PR1_S14_assembly.RAST.CDS.5419 or PR1_S14_assembly.RAST.CDS.577) and (PR1_S14_assembly.RAST.CDS.3247 or PR1_S14_assembly.RAST.CDS.3247_mRNA or PR1_S14_assembly.RAST.CDS.492 or PR1_S14_assembly.RAST.CDS.492_mRNA) and (PR1_S14_assembly.RAST.CDS.451 or PR1_S14_assembly.RAST.CDS.576) and (PR1_S14_assembly.RAST.CDS.493 or PR1_S14_assembly.RAST.CDS.493_mRNA)

51. D serine transport via proton symport (rxn05649_c0), EC 2.A.3.1.-
   H+ [extracellular] + D-Serine [extracellular] ⇌ H+ [cytosol] + D-Serine [cytosol]
   Genes: PR1_S14_assembly.RAST.CDS.2957 or PR1_S14_assembly.RAST.CDS.2957_mRNA

52. spermidine transport via ABC system (rxn05175_c0), EC 3.6.3.31
   H2O [cytosol] + ATP [cytosol] + Spermidine [extracellular] → ADP [cytosol] + Phosphate [cytosol] + H+ [cytosol] + Spermidine [cytosol]
   Genes: (PR1_S14_assembly.RAST.CDS.3549 or PR1_S14_assembly.RAST.CDS.3549_mRNA) and (PR1_S14_assembly.RAST.CDS.3550 or PR1_S14_assembly.RAST.CDS.3550_mRNA) and (PR1_S14_assembly.RAST.CDS.684 or PR1_S14_assembly.RAST.CDS.684_mRNA) and (PR1_S14_assembly.RAST.CDS.685 or PR1_S14_assembly.RAST.CDS.685_mRNA) and (PR1_S14_assembly.RAST.CDS.3548 or PR1_S14_assembly.RAST.CDS.3548_mRNA) and (PR1_S14_assembly.RAST.CDS.3551 or PR1_S14_assembly.RAST.CDS.3551_mRNA) and (PR1_S14_assembly.RAST.CDS.683 or PR1_S14_assembly.RAST.CDS.683_mRNA)

53. SERt2 (rxn05307_c0), EC 2.A.42.-.-
   L-Serine [extracellular] + H+ [extracellular] ⇌ L-Serine [cytosol] + H+ [cytosol]
   Genes: (PR1_S14_assembly.RAST.CDS.2957 or PR1_S14_assembly.RAST.CDS.2957_mRNA) or (PR1_S14_assembly.RAST.CDS.3099 or PR1_S14_assembly.RAST.CDS.3099_mRNA)

54. D methionine transport via ABC system (rxn05183_c0), EC 7.4.2.j
   H2O [cytosol] + ATP [cytosol] + D-Methionine [extracellular] → ADP [cytosol] + Phosphate [cytosol] + H+ [cytosol] + D-Methionine [cytosol]
   Genes: (PR1_S14_assembly.RAST.CDS.1067 or PR1_S14_assembly.RAST.CDS.1067_mRNA or PR1_S14_assembly.RAST.CDS.466 or PR1_S14_assembly.RAST.CDS.466_mRNA or PR1_S14_assembly.RAST.CDS.479 or PR1_S14_assembly.RAST.CDS.479_mRNA) and (PR1_S14_assembly.RAST.CDS.1068 or PR1_S14_assembly.RAST.CDS.1068_mRNA or PR1_S14_assembly.RAST.CDS.468 or PR1_S14_assembly.RAST.CDS.468_mRNA)

55. Aspartate-H+ symport (rxn05217_c0)
   L-Aspartate [extracellular] + H+ [extracellular] ⇌ L-Aspartate [cytosol] + H+ [cytosol]
   Genes: (PR1_S14_assembly.RAST.CDS.1091 or PR1_S14_assembly.RAST.CDS.3708 or PR1_S14_assembly.RAST.CDS.4501) or (PR1_S14_assembly.RAST.CDS.1091 or PR1_S14_assembly.RAST.CDS.3708 or PR1_S14_assembly.RAST.CDS.4501)

56. Gly-Cys ABC transporters (rxn12848_c0), EC 3.A.1.5.-
   H2O [cytosol] + ATP [cytosol] + Gly-Cys [extracellular] → ADP [cytosol] + Phosphate [cytosol] + H+ [cytosol] + Gly-Cys [cytosol]
   Genes: PR1_S14_assembly.RAST.CDS.4691

57. putrescine transport via ABC system (rxn05163_c0), EC 3.6.3.31
   H2O [cytosol] + ATP [cytosol] + Putrescine [extracellular] → ADP [cytosol] + Phosphate [cytosol] + H+ [cytosol] + Putrescine [cytosol]
   Genes: (PR1_S14_assembly.RAST.CDS.3549 or PR1_S14_assembly.RAST.CDS.3549_mRNA) and (PR1_S14_assembly.RAST.CDS.3550 or PR1_S14_assembly.RAST.CDS.3550_mRNA) and (PR1_S14_assembly.RAST.CDS.684 or PR1_S14_assembly.RAST.CDS.684_mRNA) and (PR1_S14_assembly.RAST.CDS.685 or PR1_S14_assembly.RAST.CDS.685_mRNA) and (PR1_S14_assembly.RAST.CDS.3548 or PR1_S14_assembly.RAST.CDS.3548_mRNA) and (PR1_S14_assembly.RAST.CDS.2232 or PR1_S14_assembly.RAST.CDS.2232_mRNA or PR1_S14_assembly.RAST.CDS.4107 or PR1_S14_assembly.RAST.CDS.4107_mRNA or PR1_S14_assembly.RAST.CDS.686 or PR1_S14_assembly.RAST.CDS.686_mRNA or PR1_S14_assembly.RAST.CDS.687 or PR1_S14_assembly.RAST.CDS.687_mRNA) and (PR1_S14_assembly.RAST.CDS.3551 or PR1_S14_assembly.RAST.CDS.3551_mRNA) and (PR1_S14_assembly.RAST.CDS.683 or PR1_S14_assembly.RAST.CDS.683_mRNA)

58. D glucuronate transport via proton symport reversible (rxn05574_c0), EC 2.A.1.14.-
   H+ [extracellular] + Glucuronate [extracellular] ⇌ H+ [cytosol] + Glucuronate [cytosol]
   Genes: PR1_S14_assembly.RAST.CDS.3045 or PR1_S14_assembly.RAST.CDS.3045_mRNA

59. Xanthine ion-coupled transport (rxn05202_c0), EC 2.A.40.-.-
   H+ [extracellular] + XAN [extracellular] ⇌ H+ [cytosol] + XAN [cytosol]
   Genes: PR1_S14_assembly.RAST.CDS.4 or PR1_S14_assembly.RAST.CDS.4593 or PR1_S14_assembly.RAST.CDS.4593_mRNA or PR1_S14_assembly.RAST.CDS.4815 or PR1_S14_assembly.RAST.CDS.4815_mRNA or PR1_S14_assembly.RAST.CDS.4_mRNA

60. NADH dehydrogenase (ubiquinone-8 & 3.5 protons) (rxn10122_c0), EC 1.6.5.3
   NADH [cytosol] + 4.5 H+ [cytosol] + Ubiquinone-8 [cytosol] → NAD [cytosol] + 3.5 H+ [extracellular] + Ubiquinol-8 [cytosol]
   Genes: (PR1_S14_assembly.RAST.CDS.3813 or PR1_S14_assembly.RAST.CDS.3813_mRNA) and (PR1_S14_assembly.RAST.CDS.3822 or PR1_S14_assembly.RAST.CDS.3822_mRNA) and (PR1_S14_assembly.RAST.CDS.3825 or PR1_S14_assembly.RAST.CDS.3825_mRNA) and (PR1_S14_assembly.RAST.CDS.3817 or PR1_S14_assembly.RAST.CDS.3817_mRNA) and (PR1_S14_assembly.RAST.CDS.3818 or PR1_S14_assembly.RAST.CDS.3818_mRNA) and (PR1_S14_assembly.RAST.CDS.3820 or PR1_S14_assembly.RAST.CDS.3820_mRNA) and PR1_S14_assembly.RAST.CDS.3815 and (PR1_S14_assembly.RAST.CDS.3816 or PR1_S14_assembly.RAST.CDS.3816_mRNA) and PR1_S14_assembly.RAST.CDS.3815 and (PR1_S14_assembly.RAST.CDS.3824 or PR1_S14_assembly.RAST.CDS.3824_mRNA) and (PR1_S14_assembly.RAST.CDS.3821 or PR1_S14_assembly.RAST.CDS.3821_mRNA) and (PR1_S14_assembly.RAST.CDS.3819 or PR1_S14_assembly.RAST.CDS.3819_mRNA) and (PR1_S14_assembly.RAST.CDS.3814 or PR1_S14_assembly.RAST.CDS.3814_mRNA) and (PR1_S14_assembly.RAST.CDS.3823 or PR1_S14_assembly.RAST.CDS.3823_mRNA)

61. L-asparagine transport in via proton symport (rxn05508_c0)
   H+ [extracellular] + L-Asparagine [extracellular] ⇌ H+ [cytosol] + L-Asparagine [cytosol]
   Genes: PR1_S14_assembly.RAST.CDS.2356 or PR1_S14_assembly.RAST.CDS.2356_mRNA

62. allantoin transport in via proton symport (rxn05682_c0)
   H+ [extracellular] + Allantoin [extracellular] ⇌ H+ [cytosol] + Allantoin [cytosol]
   Genes: PR1_S14_assembly.RAST.CDS.3262 or PR1_S14_assembly.RAST.CDS.3262_mRNA or PR1_S14_assembly.RAST.CDS.3939 or PR1_S14_assembly.RAST.CDS.3939_mRNA

63. L arabinose transport via ABC system (rxn05173_c0)
   H2O [cytosol] + ATP [cytosol] + L-Arabinose [extracellular] → ADP [cytosol] + Phosphate [cytosol] + H+ [cytosol] + L-Arabinose [cytosol]
   Genes: (PR1_S14_assembly.RAST.CDS.3444 or PR1_S14_assembly.RAST.CDS.3444_mRNA or PR1_S14_assembly.RAST.CDS.3981 or PR1_S14_assembly.RAST.CDS.3981_mRNA) and (PR1_S14_assembly.RAST.CDS.3445 or PR1_S14_assembly.RAST.CDS.3445_mRNA or PR1_S14_assembly.RAST.CDS.3980 or PR1_S14_assembly.RAST.CDS.3980_mRNA) and (PR1_S14_assembly.RAST.CDS.3446 or PR1_S14_assembly.RAST.CDS.3446_mRNA or PR1_S14_assembly.RAST.CDS.3979 or PR1_S14_assembly.RAST.CDS.3979_mRNA)

64. ATP phosphohydrolase disaccharide importing (rxn05608_c0), EC 3.6.3.18
   H2O [cytosol] + ATP [cytosol] + Amylotriose [extracellular] → ADP [cytosol] + Phosphate [cytosol] + H+ [cytosol] + Amylotriose [cytosol]
   Genes: PR1_S14_assembly.RAST.CDS.2054 or PR1_S14_assembly.RAST.CDS.2054_mRNA

65. D galacturonate transport via proton symport reversible (rxn05673_c0), EC 2.A.1.14.-
   H+ [extracellular] + D-Galacturonate [extracellular] ⇌ H+ [cytosol] + D-Galacturonate [cytosol]
   Genes: PR1_S14_assembly.RAST.CDS.3045 or PR1_S14_assembly.RAST.CDS.3045_mRNA

66. Heme transport via ABC system (rxn05148_c0)
   H2O [cytosol] + ATP [cytosol] + Heme [extracellular] → ADP [cytosol] + Phosphate [cytosol] + Heme [cytosol] + H+ [cytosol]
   Genes: ((PR1_S14_assembly.RAST.CDS.5631 or PR1_S14_assembly.RAST.CDS.5631_mRNA) and (PR1_S14_assembly.RAST.CDS.5634 or PR1_S14_assembly.RAST.CDS.5634_mRNA) and (PR1_S14_assembly.RAST.CDS.5633 or PR1_S14_assembly.RAST.CDS.5633_mRNA)) or (PR1_S14_assembly.RAST.CDS.5632 or PR1_S14_assembly.RAST.CDS.5632_mRNA)

67. D alanine transport via proton symport (rxn05494_c0), EC 2.A.3.1.-
   H+ [extracellular] + D-Alanine [extracellular] ⇌ H+ [cytosol] + D-Alanine [cytosol]
   Genes: PR1_S14_assembly.RAST.CDS.2957 or PR1_S14_assembly.RAST.CDS.2957_mRNA

68. D-galactose transport in via proton symport (rxn05566_c0)
   H+ [extracellular] + Galactose [extracellular] ⇌ H+ [cytosol] + Galactose [cytosol]
   Genes: PR1_S14_assembly.RAST.CDS.2719 or PR1_S14_assembly.RAST.CDS.2719_mRNA

69. cytosine transport in via proton symport (rxn05527_c0)
   H+ [extracellular] + Cytosine [extracellular] ⇌ H+ [cytosol] + Cytosine [cytosol]
   Genes: ((PR1_S14_assembly.RAST.CDS.2996 or PR1_S14_assembly.RAST.CDS.2996_mRNA or PR1_S14_assembly.RAST.CDS.330 or PR1_S14_assembly.RAST.CDS.330_mRNA or PR1_S14_assembly.RAST.CDS.3452 or PR1_S14_assembly.RAST.CDS.3452_mRNA) and (PR1_S14_assembly.RAST.CDS.5554 or PR1_S14_assembly.RAST.CDS.5554_mRNA)) or (PR1_S14_assembly.RAST.CDS.3262 or PR1_S14_assembly.RAST.CDS.3262_mRNA or PR1_S14_assembly.RAST.CDS.3939 or PR1_S14_assembly.RAST.CDS.3939_mRNA)

70. ATP phosphohydrolase polar amino acid importing (rxn05152_c0), EC 3.6.3.21
   H2O [cytosol] + ATP [cytosol] + L-Aspartate [extracellular] → ADP [cytosol] + Phosphate [cytosol] + L-Aspartate [cytosol] + H+ [cytosol]
   Genes: (PR1_S14_assembly.RAST.CDS.1197 or PR1_S14_assembly.RAST.CDS.1197_mRNA or PR1_S14_assembly.RAST.CDS.3721 or PR1_S14_assembly.RAST.CDS.3721_mRNA) and (PR1_S14_assembly.RAST.CDS.1194 or PR1_S14_assembly.RAST.CDS.1194_mRNA) and (PR1_S14_assembly.RAST.CDS.1196 or PR1_S14_assembly.RAST.CDS.1196_mRNA) and (PR1_S14_assembly.RAST.CDS.1195 or PR1_S14_assembly.RAST.CDS.1195_mRNA)

71. Thiamine transporter (rxn09657_c0)
   H+ [extracellular] + Thiamin [extracellular] ⇌ H+ [cytosol] + Thiamin [cytosol]
   Genes: PR1_S14_assembly.RAST.CDS.3262 or PR1_S14_assembly.RAST.CDS.3262_mRNA or PR1_S14_assembly.RAST.CDS.3939 or PR1_S14_assembly.RAST.CDS.3939_mRNA

72. Maltose-ABC transport (rxn05170_c0), EC 3.6.3.18, 3.6.3.19, 3.A.1.1.-
   H2O [cytosol] + ATP [cytosol] + Maltose [extracellular] → ADP [cytosol] + Phosphate [cytosol] + H+ [cytosol] + Maltose [cytosol]
   Genes: (PR1_S14_assembly.RAST.CDS.2054 or PR1_S14_assembly.RAST.CDS.2054_mRNA) or ((PR1_S14_assembly.RAST.CDS.5269 or PR1_S14_assembly.RAST.CDS.5269_mRNA or PR1_S14_assembly.RAST.CDS.5451 or PR1_S14_assembly.RAST.CDS.5451_mRNA) and (PR1_S14_assembly.RAST.CDS.5268 or PR1_S14_assembly.RAST.CDS.5268_mRNA or PR1_S14_assembly.RAST.CDS.5452 or PR1_S14_assembly.RAST.CDS.5452_mRNA))

73. acetoacetate transport via proton symport (rxn05484_c0)
   H+ [extracellular] + Acetoacetate [extracellular] ⇌ H+ [cytosol] + Acetoacetate [cytosol]
   Genes: PR1_S14_assembly.RAST.CDS.1631 or PR1_S14_assembly.RAST.CDS.1631_mRNA

74. Butyrate transport via proton symport reversible (rxn05683_c0)
   H+ [extracellular] + Butyrate [extracellular] ⇌ H+ [cytosol] + Butyrate [cytosol]
   Genes: PR1_S14_assembly.RAST.CDS.1631 or PR1_S14_assembly.RAST.CDS.1631_mRNA

75. L-lactate reversible transport via proton symport (rxn05602_c0)
   H+ [extracellular] + L-Lactate [extracellular] ⇌ H+ [cytosol] + L-Lactate [cytosol]
   Genes: PR1_S14_assembly.RAST.CDS.2438 or PR1_S14_assembly.RAST.CDS.2438_mRNA

76. ATP phosphohydrolase polar amino acid importing (rxn05146_c0), EC 3.6.3.21
   H2O [cytosol] + ATP [cytosol] + L-Glutamate [extracellular] → ADP [cytosol] + Phosphate [cytosol] + L-Glutamate [cytosol] + H+ [cytosol]
   Genes: (PR1_S14_assembly.RAST.CDS.1197 or PR1_S14_assembly.RAST.CDS.1197_mRNA or PR1_S14_assembly.RAST.CDS.3721 or PR1_S14_assembly.RAST.CDS.3721_mRNA) and (PR1_S14_assembly.RAST.CDS.1196 or PR1_S14_assembly.RAST.CDS.1196_mRNA) and (PR1_S14_assembly.RAST.CDS.1195 or PR1_S14_assembly.RAST.CDS.1195_mRNA) and (PR1_S14_assembly.RAST.CDS.1194 or PR1_S14_assembly.RAST.CDS.1194_mRNA)

77. GLUt2 (rxn05297_c0)
   L-Glutamate [extracellular] + H+ [extracellular] ⇌ L-Glutamate [cytosol] + H+ [cytosol]
   Genes: (PR1_S14_assembly.RAST.CDS.1091 or PR1_S14_assembly.RAST.CDS.3708 or PR1_S14_assembly.RAST.CDS.4501) or (PR1_S14_assembly.RAST.CDS.1091 or PR1_S14_assembly.RAST.CDS.3708 or PR1_S14_assembly.RAST.CDS.4501)

78. Isethionate transport via ABC system (rxn05594_c0)
   H2O [cytosol] + ATP [cytosol] + Isethionate [extracellular] → ADP [cytosol] + Phosphate [cytosol] + H+ [cytosol] + Isethionate [cytosol]
   Genes: (PR1_S14_assembly.RAST.CDS.4900 or PR1_S14_assembly.RAST.CDS.4900_mRNA or PR1_S14_assembly.RAST.CDS.696 or PR1_S14_assembly.RAST.CDS.696_mRNA) and (PR1_S14_assembly.RAST.CDS.3247 or PR1_S14_assembly.RAST.CDS.3247_mRNA or PR1_S14_assembly.RAST.CDS.492 or PR1_S14_assembly.RAST.CDS.492_mRNA) and (PR1_S14_assembly.RAST.CDS.693 or PR1_S14_assembly.RAST.CDS.693_mRNA) and (PR1_S14_assembly.RAST.CDS.493 or PR1_S14_assembly.RAST.CDS.493_mRNA) and (PR1_S14_assembly.RAST.CDS.694 or PR1_S14_assembly.RAST.CDS.694_mRNA)

79. butanesulfonate transport via ABC system (rxn05512_c0)
   H2O [cytosol] + ATP [cytosol] + butanesulfonate [extracellular] → ADP [cytosol] + Phosphate [cytosol] + H+ [cytosol] + butanesulfonate [cytosol]
   Genes: ((PR1_S14_assembly.RAST.CDS.3247 or PR1_S14_assembly.RAST.CDS.3247_mRNA or PR1_S14_assembly.RAST.CDS.492 or PR1_S14_assembly.RAST.CDS.492_mRNA) and (PR1_S14_assembly.RAST.CDS.493 or PR1_S14_assembly.RAST.CDS.493_mRNA)) or (PR1_S14_assembly.RAST.CDS.694 or PR1_S14_assembly.RAST.CDS.694_mRNA) or (PR1_S14_assembly.RAST.CDS.693 or PR1_S14_assembly.RAST.CDS.693_mRNA) or (PR1_S14_assembly.RAST.CDS.4900 or PR1_S14_assembly.RAST.CDS.4900_mRNA or PR1_S14_assembly.RAST.CDS.696 or PR1_S14_assembly.RAST.CDS.696_mRNA)

80. Glycine betaine transport via ABC system (rxn05181_c0), EC 3.A.1.12.-
   H2O [cytosol] + ATP [cytosol] + BET [extracellular] → ADP [cytosol] + Phosphate [cytosol] + H+ [cytosol] + BET [cytosol]
   Genes: (PR1_S14_assembly.RAST.CDS.4152 or PR1_S14_assembly.RAST.CDS.4152_mRNA) and PR1_S14_assembly.RAST.CDS.4155 and (PR1_S14_assembly.RAST.CDS.5193 or PR1_S14_assembly.RAST.CDS.5193_mRNA)

81. Glycine betaine transport via proton symport reversible (rxn05579_c0), EC 2.A.1.6.-
   H+ [extracellular] + BET [extracellular] ⇌ H+ [cytosol] + BET [cytosol]
   Genes: PR1_S14_assembly.RAST.CDS.3046 or PR1_S14_assembly.RAST.CDS.3046_mRNA or PR1_S14_assembly.RAST.CDS.4167 or PR1_S14_assembly.RAST.CDS.4167_mRNA or PR1_S14_assembly.RAST.CDS.879 or PR1_S14_assembly.RAST.CDS.879_mRNA

82. Inorganic phosphate transporter (rxn05312_c0), EC 2.A.20.-.-
   Phosphate [cytosol] + H+ [cytosol] → Phosphate [extracellular] + H+ [extracellular]
   Genes: PR1_S14_assembly.RAST.CDS.1426 or PR1_S14_assembly.RAST.CDS.1426_mRNA or PR1_S14_assembly.RAST.CDS.4440 or PR1_S14_assembly.RAST.CDS.4440_mRNA

83. L-tryptophan transport in via proton symport (rxn05663_c0), EC 2.A.3.1.-
   L-Tryptophan [extracellular] + H+ [extracellular] ⇌ L-Tryptophan [cytosol] + H+ [cytosol]
   Genes: PR1_S14_assembly.RAST.CDS.4374 or PR1_S14_assembly.RAST.CDS.4374_mRNA or PR1_S14_assembly.RAST.CDS.4983 or PR1_S14_assembly.RAST.CDS.4983_mRNA

84. sulfate transporting ATPase (rxn05153_c0), EC 3.6.3.25
   H2O [cytosol] + ATP [cytosol] + Sulfate [extracellular] → ADP [cytosol] + Phosphate [cytosol] + Sulfate [cytosol] + H+ [cytosol]
   Genes: (PR1_S14_assembly.RAST.CDS.501 or PR1_S14_assembly.RAST.CDS.501_mRNA) and (PR1_S14_assembly.RAST.CDS.504 or PR1_S14_assembly.RAST.CDS.504_mRNA) and (PR1_S14_assembly.RAST.CDS.502 or PR1_S14_assembly.RAST.CDS.502_mRNA) and (PR1_S14_assembly.RAST.CDS.503 or PR1_S14_assembly.RAST.CDS.503_mRNA)

85. sulfate transport in via proton symport (rxn05651_c0), EC 2.A.53.-.-
   Sulfate [extracellular] + H+ [extracellular] ⇌ Sulfate [cytosol] + H+ [cytosol]
   Genes: PR1_S14_assembly.RAST.CDS.1022 or PR1_S14_assembly.RAST.CDS.1022_mRNA or PR1_S14_assembly.RAST.CDS.5001 or PR1_S14_assembly.RAST.CDS.5001_mRNA

86. ATP phosphohydrolase ferric ion transporting (rxn05195_c0), EC 3.6.3.30, 7.2.2.e
   H2O [cytosol] + ATP [cytosol] + fe3 [extracellular] → ADP [cytosol] + Phosphate [cytosol] + H+ [cytosol] + fe3 [cytosol]
   Genes: PR1_S14_assembly.RAST.CDS.145 or PR1_S14_assembly.RAST.CDS.145_mRNA

87. Proton sodium antiport (rxn05209_c0)
   H+ [cytosol] + Na+ [extracellular] ⇌ H+ [extracellular] + Na+ [cytosol]
   Genes: (PR1_S14_assembly.RAST.CDS.4210 or PR1_S14_assembly.RAST.CDS.4210_mRNA) or (PR1_S14_assembly.RAST.CDS.1398 or PR1_S14_assembly.RAST.CDS.1398_mRNA) or (PR1_S14_assembly.RAST.CDS.1333 or PR1_S14_assembly.RAST.CDS.1333_mRNA) or PR1_S14_assembly.RAST.CDS.3705